Propanoate metabolism in Escherichia coli KTE33
Subsystem of AGORA2 Escherichia coli KTE33, a genome-scale metabolic model of Escherichia coli KTE33, version 2.01. It holds 18 reactions and 39 genes.

reaction | equation | compartment | EC | gene rule | PMID
S Propane 1 2 diol dehydratase | (S)-propane-1,2-diol -> H2O + Propanal | cytosol | 4.2.1.28 | (WP_016158483.1 or WEW_RS15935) or (WP_001090589.1 or WEW_RS15925) or (WP_000405043.1 or WEW_RS15930) | -
2-Hydroxybutyrate:NAD+ Oxidoreductase | 2-Hydroxybutyrate + NAD+ <-> 2-Oxobutanoate + H+ + NADH | cytosol | 1.1.1.27 | WEW_RS01095 | -
2-Oxobutanoate formate lyase | 2-Oxobutanoate + CoA -> Formate + Propanoyl-CoA | cytosol | 2.3.1.54 | (WEW_RS10965 or WEW_RS12870 or WEW_RS03485) or WEW_RS03485 | -
2-Methylcitrate Synthase | H2O + Oxaloacetate + Propanoyl-CoA -> 2-methylcitrate(3-) + CoA + H+ | cytosol | 2.3.3.5 | (WP_016159229.1 or WEW_RS08795) or WEW_RS02350 | -
2-methylcitrate dehydratase | 2-methylcitrate(3-) -> (Z)-but-2-ene-1,2,3-tricarboxylate + H2O | cytosol | 4.2.1.79 | WEW_RS08800 or WP_016159228.1 | -
2-methylisocitrate dehydratase | (Z)-but-2-ene-1,2,3-tricarboxylate + H2O -> (2S,3R)-3-hydroxybutane-1,2,3-tricarboxylate | cytosol | 4.2.1.99 | - | -
methylisocitrate lyase | (2S,3R)-3-hydroxybutane-1,2,3-tricarboxylate <-> Pyruvate + Succinate | cytosol | 4.1.3.30 | WEW_RS08790 or WP_016159230.1 | -
Malonyl CoA pyruvate carboxytransferase | Malonyl-CoA + Pyruvate <-> Acetyl-CoA + Oxaloacetate | cytosol | - | WEW_RS00605 or WP_000013052.1 | -
S 2 Methyl 3 oxopropanoyl CoA pyruvate carboxyltransferase | (S)-methylmalonyl-CoA(5-) + Pyruvate <-> Oxaloacetate + Propanoyl-CoA | cytosol | - | WEW_RS00605 or WP_000013052.1 | -
Propanoyl-CoA:acetyl-CoA C-acyltransferase | choloyl-CoA(4-) + Propanoyl-CoA <-> 3alpha,7alpha,12alpha-trihydroxy-24-oxo-5beta-cholestan-26-oyl-CoA(4-) + CoA | cytosol | - | WP_024195100.1 or WEW_RS08845 | -
Phosphate acetyltransferase | phosphate + Propanoyl-CoA -> CoA + Propanoyl phosphate | cytosol | 2.3.1.8 | WEW_RS14220 or WP_016158687.1 or WP_000582951.1 | -
Propionate kinase | ADP + Propanoyl phosphate <-> ATP + Propionate | cytosol | 2.7.2.1 | (WP_000095696.1 or WEW_RS14225 or WEW_RS03490) or WEW_RS03490 or WEW_RS03490 | -
Acetate Coenzyme A Ligase (ADP-Forming) | ATP + CoA + Propionate -> ADP + phosphate + Propanoyl-CoA | cytosol | 6.2.1.13 | (WP_016159884.1 or WEW_RS01980) and (WEW_RS08810 or WP_016159226.1) | -
Acetyl Coenzyme A Synthase (Propionate) | ATP + CoA + Propionate -> AMP + Propanoyl-CoA + Diphosphate | cytosol | 6.2.1.17 | WP_016159226.1 or WEW_RS08810 | -
3-Hydroxypropionate Dehydrogenase | 3-hydroxypropionate + NAD+ <-> H+ + 3-oxopropanoate + NADH | cytosol | 1.1.1.59 | WEW_RS18190 | -
3-Oxopropanoate:NADP+ oxidoreductase (decarboxylating, CoA-acetylating) | CoA + 3-oxopropanoate + NADP+ <-> H+ + Malonyl-CoA + NADPH | cytosol | - | WEW_RS05445 or WP_000799967.1 or WP_016158692.1 | -
Acetoacetyl Coenzyme A:Acetate Coa-Transferase | Acetoacetate + ATP + CoA -> Acetoacetyl-CoA + AMP + Diphosphate | cytosol | 6.2.1.16 | unknown gene and (WEW_RS19615 or WP_001295492.1) | -
Methylmalonyl-CoA mutase | Succinyl-CoA <-> (R)-methylmalonyl-CoA(5-) | cytosol | 5.4.99.2 | WEW_RS04055 or WP_016159674.1 | -

Genes: WP_016158483.1, WEW_RS15935, WP_001090589.1, WEW_RS15925, WP_000405043.1, WEW_RS15930, WEW_RS01095, WEW_RS18190, WEW_RS19615, WP_001295492.1, WP_016159884.1, WEW_RS01980, WEW_RS08810, WP_016159226.1, WEW_RS00605, WP_000013052.1, WEW_RS08800, WP_016159228.1, WEW_RS08790, WP_016159230.1, WP_016159229.1, WEW_RS08795, WEW_RS02350, WEW_RS04055, WP_016159674.1, WEW_RS05445, WP_000799967.1, WP_016158692.1, WEW_RS10965, WEW_RS12870, WEW_RS03485, WP_000095696.1, WEW_RS14225, WEW_RS03490, WP_024195100.1, WEW_RS08845, WEW_RS14220, WP_016158687.1, WP_000582951.1